One subsystem of Path2Models BMID000000142415, a genome-scale metabolic model of Brachyspira pilosicoli B2904: 20 reactions and 11 genes.
The model assigns no subsystems; reactions are grouped by the KEGG pathway of their KEGG reaction, so a group may be only a fragment of its pathway. Arrows are two-way because the pipeline did not curate directions.

- (6R)-5,10-methylenetetrahydrofolate + dUMP <-> dTMP + dihydrofolate(2-) in the intracellular. 5,10-Methylenetetrahydrofolate:dUMP C-methyltransferase (EC 2.1.1.45), encoded by B2904_orf1122.
- H(+) + NADH(2-) + dihydrofolate(2-) <-> (6S)-5,6,7,8-tetrahydrofolate + NAD(+) in the intracellular. 5,6,7,8-tetrahydrofolate:NAD+ oxidoreductase (EC 1.5.1.3), encoded by B2904_orf1126.
- H(+) + NADH(2-) + folate <-> dihydrofolate(2-) + NAD(+) in the intracellular. dihydrofolate:NAD+ oxidoreductase (EC 1.5.1.3), encoded by B2904_orf1126.
- H(+) + dihydrofolate(2-) + NADPH <-> NADP(+) + (6S)-5,6,7,8-tetrahydrofolate in the intracellular. 5,6,7,8-tetrahydrofolate:NADP+ oxidoreductase (EC 1.5.1.3), encoded by B2904_orf1126.
- H(+) + NADPH + folate <-> dihydrofolate(2-) + NADP(+) in the intracellular. dihydrofolate:NADP+ oxidoreductase (EC 1.5.1.3), encoded by B2904_orf1126.
- (6R)-5,10-methylenetetrahydrofolate + NADP(+) <-> (6R)-5,10-methenyltetrahydrofolate + NADPH in the intracellular. 5,10-methylenetetrahydrofolate:NADP+ oxidoreductase (EC 1.5.1.5), encoded by B2904_orf21.
- H2O + N(1)-(5-phospho-D-ribosyl)glycinamide(1-) + (6R)-5,10-methenyltetrahydrofolate <-> 2 H(+) + N(2)-formyl-N(1)-(5-phospho-D-ribosyl)glycinamide(2-) + (6S)-5,6,7,8-tetrahydrofolate in the intracellular. R04326 (EC 2.1.2.2), encoded by B2904_orf2666.
- H(+) + N(2)-formyl-N(1)-(5-phospho-D-ribosyl)glycinamide(2-) + (6S)-5,6,7,8-tetrahydrofolate <-> 10-formyltetrahydrofolate(2-) + N(1)-(5-phospho-D-ribosyl)glycinamide(1-) in the intracellular. 10-Formyltetrahydrofolate:5'-phosphoribosylglycinamide formyltransferase (EC 2.1.2.2), encoded by B2904_orf2666 or B2904_orf2222 or B2904_orf2588.
- 10-formyltetrahydrofolate(2-) + 5-amino-1-(5-phospho-D-ribosyl)imidazole-4-carboxamide(2-) <-> 5-formamido-1-(5-phospho-D-ribosyl)imidazole-4-carboxamide(2-) + (6S)-5,6,7,8-tetrahydrofolate in the intracellular. 10-Formyltetrahydrofolate:5'-phosphoribosyl-5-amino-4-imidazolecarboxamide formyltransferase (EC 2.1.2.3), encoded by B2904_orf2588 or B2904_orf2222 or B2904_orf2666.
- (6R)-5,10-methylenetetrahydrofolate + H2O + glycine <-> L-serine + (6S)-5,6,7,8-tetrahydrofolate in the intracellular. 5,10-Methylenetetrahydrofolate:glycine hydroxymethyltransferase (EC 2.1.2.1), encoded by B2904_orf2450.
- L-methionine zwitterion + (6S)-5,6,7,8-tetrahydrofolate <-> homocysteine zwitterion + 5-methyltetrahydrofolate(2-) in the intracellular. 5-Methyltetrahydrofolate:L-homocysteine S-methyltransferase (EC 2.1.1.13, 2.1.1.14), encoded by B2904_orf1014 or B2904_orf1015.
- (6S)-5,6,7,8-tetrahydrofolate + N-formylmethionyl-tRNA(fMet) <-> 10-formyltetrahydrofolate(2-) + Met-tRNA(Met) in the intracellular. 10-Formyltetrahydrofolate:L-methionyl-tRNA N-formyltransferase (EC 2.1.2.9), encoded by B2904_orf485.
- H2O + (6R)-5,10-methenyltetrahydrofolate <-> H(+) + 10-formyltetrahydrofolate(2-) in the intracellular. 5,10-Methenyltetrahydrofolate 5-hydrolase (decyclizing) (EC 3.5.4.9, 6.3.4.3), encoded by B2904_orf21.
- ATP + formate + (6S)-5,6,7,8-tetrahydrofolate <-> 10-formyltetrahydrofolate(2-) + ADP + phosphate in the intracellular. Formate:tetrahydrofolate ligase (ADP-forming) (EC 3.5.4.9, 6.3.4.3), encoded by B2904_orf2222 or B2904_orf2588 or B2904_orf2666.
- 2 H(+) + 2 NADH(2-) + folate <-> (6S)-5,6,7,8-tetrahydrofolate + 2 NAD(+) in the intracellular. 5,6,7,8-tetrahydrofolate:NAD+ oxidoreductase (EC 1.5.1.3), encoded by B2904_orf1126.
- (6R)-5,10-methylenetetrahydrofolate + NAD(+) <-> NADH(2-) + (6R)-5,10-methenyltetrahydrofolate in the intracellular. 5,10-methylenetetrahydrofolate:NAD+ oxidoreductase (EC 1.5.1.15, 1.5.1.5), encoded by B2904_orf21.
- H(+) + ATP + 5-Formyltetrahydrofolate <-> H(+) + (6R)-5,10-methenyltetrahydrofolate + ADP + phosphate in the intracellular. 5-Formyltetrahydrofolate cyclo-ligase (ADP-forming) (EC 6.3.3.2), encoded by B2904_orf701.
- 2 H(+) + 2 NADPH + folate <-> 2 NADP(+) + (6S)-5,6,7,8-tetrahydrofolate in the intracellular. 5,6,7,8-tetrahydrofolate:NADP+ oxidoreductase (EC 1.5.1.3), encoded by B2904_orf1126.
- D-alanine zwitterion + (6R)-5,10-methylenetetrahydrofolate + H2O <-> 2-methylserine zwitterion + (6S)-5,6,7,8-tetrahydrofolate in the intracellular. 5,10-Methylenetetrahydrofolate:D-alanine 2-hydroxymethyltransferase (EC 2.1.2.7), encoded by B2904_orf2450.
- NH4(+) + dihydrolipoylprotein + (6R)-5,10-methylenetetrahydrofolate <-> (6S)-5,6,7,8-tetrahydrofolate + S(8)-aminomethyldihydrolipoylprotein in the intracellular. S-aminomethyldihydrolipoylprotein:(6S)-tetrahydrofolate aminomethyltransferase (ammonia-forming) (EC 2.1.2.10), encoded by B2904_orf2450.

Subsystem: One carbon pool by folate